Cardiolipin Biosynthesis CL(18:2(9Z,12Z)/20:5(5Z,8Z,11Z,14Z,17Z)/18:4(6Z,9Z,12Z,15Z)/22:6(4Z,7Z,10Z,13Z,16Z,19Z)) (SMP0658454)

Organism: Rattus norvegicus
Category: Metabolite Pathway / Metabolic

Summary
Cardiolipin (CL) is an important component of the inner mitochondrial membrane where it constitutes about 20% of the total lipid composition. It is essential for the optimal function of numerous enzymes that are involved in mitochondrial energy metabolism (Wikipedia). Cardiolipin biosynthesis occurs mainly in the mitochondria, but there also exists an alternative synthesis route for CDP-diacylglycerol that takes place in the endoplasmic reticulum. This second route may supplement this pathway. All membrane-localized enzymes are coloured dark green in the image. First, dihydroxyacetone phosphate (or glycerone phosphate) from glycolysis is used by the cytosolic enzyme glycerol-3-phosphate dehydrogenase [NAD(+)] to synthesize sn-glycerol 3-phosphate. Second, the mitochondrial outer membrane enzyme glycerol-3-phosphate acyltransferase esterifies an acyl-group to the sn-1 position of sn-glycerol 3-phosphate to form 1-acyl-sn-glycerol 3-phosphate (lysophosphatidic acid or LPA). Third, the enzyme 1-acyl-sn-glycerol-3-phosphate acyltransferase converts LPA into phosphatidic acid (PA or 1,2-diacyl-sn-glycerol 3-phosphate) by esterifying an acyl-group to the sn-2 position of the glycerol backbone. PA is then transferred to the inner mitochondrial membrane to continue cardiolipin synthesis. Fourth, magnesium-dependent phosphatidate cytidylyltransferase catalyzes the conversion of PA into CDP-diacylglycerol. Fifth, CDP-diacylglycerol--glycerol-3-phosphate 3-phosphatidyltransferase synthesizes phosphatidylglycerophosphate (PGP). Sixth, phosphatidylglycerophosphatase and protein-tyrosine phosphatase dephosphorylates PGP to form phosphatidylglycerol (PG). Last, cardiolipin synthase catalyzes the synthesis of cardiolipin by transferring a phosphatidyl group from a second CDP-diacylglycerol to PG. It requires a divalent metal cation cofactor.

References
PMID 15057822, PMID 22673903, PMID 15489334, PMID 15632090